# Inositol phosphate metabolism - Geobacillus sp. C56-T3
KEGG pathway gct00562
Organism: Geobacillus sp. C56-T3 (Prokaryotes > Bacteria > Bacilli > Geobacillus)
Derived from the reference map by orthology, which does not show that the pathway is active here.
Class: Metabolism > Carbohydrate metabolism

[Reactions]
  1D-myo-Inositol 3-phosphate => myo-Inositol. 1D-myo-Inositol 3-phosphate + H2O <=> myo-Inositol + Orthophosphate (R01187, EC 3.1.3.25). Catalysed by myo-inositol-1(or 4)-monophosphatase: GC56T3_2505.
  Inositol 1-phosphate => myo-Inositol. Inositol 1-phosphate + H2O <=> myo-Inositol + Orthophosphate (R01185, EC 3.1.3.25). Catalysed by myo-inositol-1(or 4)-monophosphatase: GC56T3_2505.
  3-Oxopropanoate => Acetyl-CoA. 3-Oxopropanoate + CoA + NAD+ <=> Acetyl-CoA + CO2 + NADH + H+ (R00705, EC 1.2.1.18, 1.2.1.27). Catalysed by malonate-semialdehyde dehydrogenase (acetylating) / methylmalonate-semialdehyde dehydrogenase: GC56T3_1563.
  3-Oxopropanoate => Acetyl-CoA. 3-Oxopropanoate + CoA + NADP+ <=> Acetyl-CoA + CO2 + NADPH + H+ (R00706, EC 1.2.1.18). Catalysed by malonate-semialdehyde dehydrogenase (acetylating) / methylmalonate-semialdehyde dehydrogenase: GC56T3_1563.
  Glycerone phosphate => D-Glyceraldehyde 3-phosphate. D-Glyceraldehyde 3-phosphate <=> Glycerone phosphate (R01015, EC 5.3.1.1). Catalysed by triosephosphate isomerase (TIM): GC56T3_3075.
  myo-Inositol 4-phosphate => myo-Inositol. myo-Inositol 4-phosphate + H2O <=> myo-Inositol + Orthophosphate (R01186, EC 3.1.3.25). Catalysed by myo-inositol-1(or 4)-monophosphatase: GC56T3_2505.
  scyllo-Inositol <=> 2,4,6/3,5-Pentahydroxycyclohexanone. scyllo-Inositol + NADP+ <=> 2,4,6/3,5-Pentahydroxycyclohexanone + NADPH + H+ (R09954, EC 1.1.1.-). Catalysed by scyllo-inositol 2-dehydrogenase (NADP+): GC56T3_3239.
